A KEGG organism pathway
Organism: Sphingorhabdus sp. M41 (Prokaryotes > Bacteria > Alphaproteobacteria > Sphingorhabdus)
Derived from the reference map by orthology, which does not show that the pathway is active here.

Reaction sequence 1
(1) L-Glutamate => N-Acetyl-L-glutamate. Acetyl-CoA + L-Glutamate <=> CoA + N-Acetyl-L-glutamate (R00259, EC 2.3.1.1). Catalysed by glutamate N-acetyltransferase / amino-acid N-acetyltransferase: AZE99_06390.
(2) N-Acetyl-L-glutamate => N-Acetyl-L-glutamate 5-phosphate. ATP + N-Acetyl-L-glutamate <=> ADP + N-Acetyl-L-glutamate 5-phosphate (R02649, EC 2.7.2.8). Catalysed by acetylglutamate kinase: AZE99_03425.
(3) N-Acetyl-L-glutamate 5-phosphate => N-Acetyl-L-glutamate 5-semialdehyde. N-Acetyl-L-glutamate 5-semialdehyde + Orthophosphate + NADP+ <=> N-Acetyl-L-glutamate 5-phosphate + NADPH + H+ (R03443, EC 1.2.1.38). Catalysed by N-acetyl-gamma-glutamyl-phosphate reductase: AZE99_13245.
(4) N-Acetyl-L-glutamate 5-semialdehyde => N-Acetylornithine. N-Acetylornithine + 2-Oxoglutarate <=> N-Acetyl-L-glutamate 5-semialdehyde + L-Glutamate (R02283, EC 2.6.1.11). Catalysed by acetylornithine/N-succinyldiaminopimelate aminotransferase: AZE99_08300.
(5) N-Acetylornithine => L-Ornithine. N-Acetylornithine + H2O <=> Acetate + L-Ornithine (R00669, EC 3.5.1.16). Catalysed by acetylornithine deacetylase: AZE99_14745. Alternatively: N-Acetylornithine + L-Glutamate <=> L-Ornithine + N-Acetyl-L-glutamate (R02282, EC 2.3.1.35). Catalysed by glutamate N-acetyltransferase / amino-acid N-acetyltransferase: AZE99_06390.

Reaction sequence 2
(1) Carbamoyl phosphate + L-Ornithine => L-Citrulline. Carbamoyl phosphate + L-Ornithine <=> Orthophosphate + L-Citrulline (R01398, EC 2.1.3.3). Catalysed by ornithine carbamoyltransferase: AZE99_08295.
(2) L-Citrulline + L-Aspartate => N-(L-Arginino)succinate. ATP + L-Citrulline + L-Aspartate <=> AMP + Diphosphate + N-(L-Arginino)succinate (R01954, EC 6.3.4.5). Catalysed by argininosuccinate synthase: AZE99_09065.
(3) N-(L-Arginino)succinate => L-Arginine + Fumarate. N-(L-Arginino)succinate <=> Fumarate + L-Arginine (R01086, EC 4.3.2.1). Catalysed by argininosuccinate lyase: AZE99_14095.

Reaction sequence 3 (genes listed for only part of it)
(1) Ammonia => L-Glutamine. ATP + L-Glutamate + Ammonia <=> ADP + Orthophosphate + L-Glutamine (R00253, EC 6.3.1.2). Catalysed by glutamine synthetase: glnA (AZE99_03765).
(2) L-Glutamine => Carbamoyl phosphate. 2 ATP + L-Glutamine + HCO3- + H2O <=> 2 ADP + Orthophosphate + L-Glutamate + Carbamoyl phosphate (R00575, EC 6.3.5.5). Catalysed by carbamoyl-phosphate synthase large subunit: AZE99_06535; carbamoyl-phosphate synthase small subunit: AZE99_06510.
(3) Carbamoyl phosphate => L-Citrulline. Reaction R01398 (AZE99_08295), as in step 1 of reaction sequence 2.
(4) L-Citrulline => N-(L-Arginino)succinate. Reaction R01954 (AZE99_09065), as in step 2 of reaction sequence 2.
(5) N-(L-Arginino)succinate => L-Arginine. Reaction R01086 (AZE99_14095), as in step 3 of reaction sequence 2.
(6) L-Arginine => CO2 + Ammonia. Reaction R13308. No gene is listed for this step.

Further reactions
N-Acetyl-L-citrulline => L-Citrulline. N-Acetyl-L-citrulline + H2O <=> Acetate + L-Citrulline (R09107, EC 3.5.1.16). Catalysed by acetylornithine deacetylase: AZE99_14745.
L-Glutamate <=> Ammonia. L-Glutamate + NAD+ + H2O <=> 2-Oxoglutarate + Ammonia + NADH + H+ (R00243, EC 1.4.1.2). Catalysed by glutamate dehydrogenase: AZE99_01395.
L-Glutamate <=> Ammonia. L-Glutamate + NADP+ + H2O <=> 2-Oxoglutarate + Ammonia + NADPH + H+ (R00248, EC 1.4.1.4). Catalysed by glutamate dehydrogenase (NADP+): AZE99_04320.
L-Glutamine => Ammonia. L-Glutamine + H2O <=> L-Glutamate + Ammonia (R00256, EC 3.5.1.2, 6.3.5.5). Catalysed by carbamoyl-phosphate synthase large subunit: AZE99_06535; carbamoyl-phosphate synthase small subunit: AZE99_06510; phosphoribosylformylglycinamidine synthase subunit PurQ / glutaminase: AZE99_13745.
Urea <=> Urea-1-carboxylate. ATP + Urea + HCO3- <=> ADP + Orthophosphate + Urea-1-carboxylate (R00774, EC 6.3.4.6). Catalysed by urea/guanidine carboxylase: AZE99_15540.
Urea-1-carboxylate => CO2. Urea-1-carboxylate + H2O <=> 2 CO2 + 2 Ammonia (R00005, EC 3.5.1.54). Catalysed by allophanate hydrolase: AZE99_15535.
2-Oxoglutarate => L-Glutamate. L-Aspartate + 2-Oxoglutarate <=> Oxaloacetate + L-Glutamate (R00355, EC 2.6.1.1). Catalysed by aspartate aminotransferase: AZE99_12130.

Compounds on the reference map, across all species
CO2; Ammonia; L-Glutamate; 2-Oxoglutarate; L-Aspartate; L-Arginine; L-Glutamine; L-Ornithine; Urea; Fumarate; Carbamoyl phosphate; L-Citrulline; N-Acetylornithine; N-Acetyl-L-glutamate; Urea-1-carboxylate; N-Acetyl-L-glutamate 5-semialdehyde; N-(L-Arginino)succinate; N-Acetyl-L-glutamate 5-phosphate; N-Acetyl-L-citrulline; LysW-L-glutamate; LysW-L-glutamyl 5-phosphate; LysW-L-glutamate 5-semialdehyde; LysW-L-ornithine

This pathway is Arginine biosynthesis - Sphingorhabdus sp. M41.
KEGG pathway sphg00220
Class: Metabolism > Amino acid metabolism

Modules complete in this genome
Ornithine biosynthesis, glutamate => ornithine (M00028)
Arginine biosynthesis, ornithine => arginine (M00844)

Related pathways
Citrate cycle (TCA cycle); Pyrimidine metabolism; Alanine, aspartate and glutamate metabolism; Arginine and proline metabolism; D-Amino acid metabolism; Nitrogen metabolism
